One subsystem of Path2Models BMID000000141481, a genome-scale metabolic model of Gardnerella vaginalis (strain ATCC 14019 / 317): 3 reactions and 5 genes.
The model assigns no subsystems; reactions are grouped by the KEGG pathway of their KEGG reaction, so a group may be only a fragment of its pathway. Arrows are two-way because the pipeline did not curate directions.

1. acetyl-CoA:phosphate acetyltransferase, EC 2.3.1.8
   CoA + acetyl phosphate(2-) <-> acetyl-CoA(4-) + phosphate  (intracellular)
   Genes: HMPREF0421_20575 or MetaCyc_GI3V_599_MONOMER
   KEGG R00230

2. ATP:acetate phosphotransferase, EC 2.7.2.1, 2.7.2.15
   acetyl phosphate(2-) + ADP <-> acetate + ATP  (intracellular)
   Genes: HMPREF0421_20574 or MetaCyc_GI3V_598_MONOMER
   KEGG R00315

3. L-Alanine:NAD+ oxidoreductase (deaminating), EC 1.4.1.1
   H2O + L-alanine zwitterion + NAD(+) <-> H(+) + NADH(2-) + NH4(+) + pyruvate  (intracellular)
   Genes: HMPREF0421_20226
   KEGG R00396

Genes: HMPREF0421_20575, MetaCyc_GI3V_599_MONOMER, HMPREF0421_20574, MetaCyc_GI3V_598_MONOMER, HMPREF0421_20226

Subsystem: Taurine and hypotaurine metabolism